Cardiolipin Biosynthesis CL(16:0/18:1(9Z)/20:4(5Z,8Z,11Z,14Z)/16:1(9Z)) (SMP0280632)

Organism: Mus musculus
Category: Metabolite Pathway / Metabolic

Description:
Cardiolipin (CL) is an important component of the inner mitochondrial membrane where it constitutes about 20% of the total lipid composition. It is essential for the optimal function of numerous enzymes that are involved in mitochondrial energy metabolism (Wikipedia). Cardiolipin biosynthesis occurs mainly in the mitochondria, but there also exists an alternative synthesis route for CDP-diacylglycerol that takes place in the endoplasmic reticulum. This second route may supplement this pathway. All membrane-localized enzymes are coloured dark green in the image. First, dihydroxyacetone phosphate (or glycerone phosphate) from glycolysis is used by the cytosolic enzyme glycerol-3-phosphate dehydrogenase [NAD(+)] to synthesize sn-glycerol 3-phosphate. Second, the mitochondrial outer membrane enzyme glycerol-3-phosphate acyltransferase esterifies an acyl-group to the sn-1 position of sn-glycerol 3-phosphate to form 1-acyl-sn-glycerol 3-phosphate (lysophosphatidic acid or LPA). Third, the enzyme 1-acyl-sn-glycerol-3-phosphate acyltransferase converts LPA into phosphatidic acid (PA or 1,2-diacyl-sn-glycerol 3-phosphate) by esterifying an acyl-group to the sn-2 position of the glycerol backbone. PA is then transferred to the inner mitochondrial membrane to continue cardiolipin synthesis. Fourth, magnesium-dependent phosphatidate cytidylyltransferase catalyzes the conversion of PA into CDP-diacylglycerol. Fifth, CDP-diacylglycerol--glycerol-3-phosphate 3-phosphatidyltransferase synthesizes phosphatidylglycerophosphate (PGP). Sixth, phosphatidylglycerophosphatase and protein-tyrosine phosphatase dephosphorylates PGP to form phosphatidylglycerol (PG). Last, cardiolipin synthase catalyzes the synthesis of cardiolipin by transferring a phosphatidyl group from a second CDP-diacylglycerol to PG. It requires a divalent metal cation cofactor.

Proteins:
Glycerol-3-phosphate dehydrogenase [NAD(+)], cytoplasmic (Gpd1, P13707); Glycerol-3-phosphate dehydrogenase [NAD(+)], cytoplasmic (Gpd1, Q5DTS5); 1-Acyl-sn-glycerol-3-phosphate acyltransferase epsilon (Agpat5, Q9D1E8); 1-acyl-sn-glycerol-3-phosphate acyltransferase epsilon (Agpat5, Q8CGN6); Phosphatidate cytidylyltransferase 2 (Cds2, Q99L43); Phosphatidate cytidylyltransferase 2 (Cds2, Q6NSU1); CDP-diacylglycerol--glycerol-3-phosphate 3-phosphatidyltransferase, mitochondrial (Pgs1, Q8BHF7); CDP-diacylglycerol--glycerol-3-phosphate 3-phosphatidyltransferase, mitochondrial (Pgs1, Q8R4R7); Phosphatidylglycerophosphatase and protein-tyrosine phosphatase 1 (Ptpmt1, Q66GT5); Phosphatidylglycerophosphatase and protein-tyrosine phosphatase 1 (Ptpmt1, Q9D622); Glycerol-3-phosphate acyltransferase; Cardiolipin synthase

Genes in the diagram:
Gpam, Crls1

Metabolites:
CDP-DG(16:0/18:1(9Z)); CDP-DG(20:4(5Z,8Z,11Z,14Z)/16:1(9Z)); Coenzyme A; Cytidine monophosphate; Cytidine triphosphate; Dihydroxyacetone phosphate; Glycerol 3-phosphate; Hydrogen Ion; LysoPA(16:0/0:0); NAD; NADH; Oleoyl-CoA; PA(16:0/18:1(9Z)); PG(16:0/16:0); PGP(16:0/18:1(9Z)); Phosphate; Pyrophosphate; Water

Reactions among these elements:
1. Dihydroxyacetone phosphate + NADH => Glycerol 3-phosphate + NAD; catalyst: Glycerol-3-phosphate dehydrogenase [NAD(+)], cytoplasmic (Gpd1)
2. LysoPA(16:0/0:0) + Oleoyl-CoA => PA(16:0/18:1(9Z)) + Coenzyme A; catalyst: 1-Acyl-sn-glycerol-3-phosphate acyltransferase epsilon (Agpat5)
3. Cytidine triphosphate + PA(16:0/18:1(9Z)) => Pyrophosphate + CDP-DG(16:0/18:1(9Z)); catalyst: Phosphatidate cytidylyltransferase 2 (Cds2)
4. CDP-DG(16:0/18:1(9Z)) + Glycerol 3-phosphate => PGP(16:0/18:1(9Z)) + Cytidine monophosphate; catalyst: CDP-diacylglycerol--glycerol-3-phosphate 3-phosphatidyltransferase, mitochondrial (Pgs1)

References:
PMID 3027100, PMID 3755721, PMID 3015943, PMID 1721057, PMID 16682971, PMID 16141072